One subsystem of SR_LR_Cellulose (itsamit/BovineGut), a genome-scale metabolic model of an organism or community that the file does not name: 76 reactions and 9 genes.
The model file names no subsystems; reactions are grouped by the subsystem or pathway that their identifiers have in BiGG, VMH, KEGG or MetaCyc, so a group may be only a fragment of its pathway.

1. Palmitate:CoA ligase (AMP-forming), EC 6.2.1.3
   Palmitate + ATP + CoA → PPi + AMP + H+ + Palmitoyl-CoA  (c0sr)
   Genes: fig|6666666.1104745.peg.1851

2. Acyl carrier protein acetyltransferase
   hexadecanoyl-acp + CoA + H+ ⇌ Palmitoyl-CoA + ACP  (c0sr)
   Genes: fig|6666666.1104745.peg.1147

3. Malonyl CoA acyl carrier protein S malonyltransferase, EC 2.3.1.39, 2.3.1.85, 2.3.1.86
   H+ + Malonyl-CoA + ACP ⇌ CoA + Malonyl-acyl-carrierprotein-  (c0sr)
   Genes: fig|6666666.1104745.peg.1147

4. butyryl acyl carrier protein malonyl acyl carrier protein C acyltransferase decarboxylating, EC 2.3.1.179, 2.3.1.180, 2.3.1.41
   Butyryl-ACP + Malonyl-acyl-carrierprotein- → 3-Oxohexanoyl-[acp] + CO2 + ACP  (c0sr)
   Genes: (fig|6666666.1104745.peg.1151) and unknown gene

5. (3R)-3-Hydroxyhexanoyl-[acyl-carrier-protein]:NADP+ oxidoreductase, EC 1.1.1.100, 2.3.1.85, 2.3.1.86
   D-3-Hydroxyhexanoyl-[acp] + NADP ⇌ NADPH + 3-Oxohexanoyl-[acp]  (c0sr)

6. acetyl-CoA:[acyl-carrier-protein] S-acetyltransferase, EC 2.3.1.179, 2.3.1.180, 2.3.1.38
   Acetyl-CoA + ACP → CoA + Acetyl-ACP  (c0sr)
   Genes: (fig|6666666.1104745.peg.1151) and unknown gene

7. Acyl acyl carrier protein malonyl acyl carrier protein C acyltransferase decarboxylating, EC 2.3.1.179, 2.3.1.180, 2.3.1.41
   Acetyl-ACP + Malonyl-acyl-carrierprotein- → Acetoacetyl-ACP + CO2 + ACP  (c0sr)
   Genes: unknown gene and (fig|6666666.1104745.peg.1151)

8. (3R)-3-Hydroxybutanoyl-[acyl-carrier protein]:NADP+ oxidoreductase, EC 1.1.1.100, 2.3.1.85, 2.3.1.86
   NADP + (R)-3-Hydroxybutanoyl-[acyl-carrier protein] ⇌ NADPH + Acetoacetyl-ACP  (c0sr)

9. rxn11700, EC 3.1.2.14
   H2O + Stearoyl-[acyl-carrier protein] ⇌ H+ + ocdca + ACP  (c0sr)

10. hexanoyl acyl carrier protein malonyl acyl carrier protein C acyltransferase decarboxylating, EC 2.3.1.179, 2.3.1.180, 2.3.1.41
   Hexanoyl-ACP + H+ + Malonyl-acyl-carrierprotein- → 3-oxooctanoyl-acp + CO2 + ACP  (c0sr)
   Genes: (fig|6666666.1104745.peg.1151) and unknown gene

11. (3R)-3-Hydroxyoctanoyl-[acyl-carrier-protein]:NADP+ oxidoreductase, EC 1.1.1.100, 2.3.1.85, 2.3.1.86
   (R)-3-Hydroxyoctanoyl-[acyl-carrier protein] + NADP ⇌ NADPH + H+ + 3-oxooctanoyl-acp  (c0sr)

12. Decanoyl acyl carrier protein malonyl acyl carrier protein C acyltransferase decarboxylating, EC 2.3.1.179, 2.3.1.180, 2.3.1.41
   Decanoyl-ACP + Malonyl-acyl-carrierprotein- → 3-oxododecanoyl-acp + CO2 + ACP  (c0sr)
   Genes: unknown gene and (fig|6666666.1104745.peg.1151)

13. (3R)-3-Hydroxydodecanoyl-[acyl-carrier-protein]:NADP+ oxidoreductase, EC 1.1.1.100, 2.3.1.85, 2.3.1.86
   D-3-Hydroxydodecanoyl-[acp] + NADP ⇌ NADPH + 3-oxododecanoyl-acp  (c0sr)

14. dodecanoyl acyl carrier protein malonyl acyl carrier protein C acyltransferase decarboxylating, EC 2.3.1.179, 2.3.1.180, 2.3.1.41
   Dodecanoyl-ACP + Malonyl-acyl-carrierprotein- → 3-oxotetradecanoyl-acp + CO2 + ACP  (c0sr)
   Genes: (fig|6666666.1104745.peg.1151) and unknown gene

15. 3R 3 Hydroxytetradecanoyl acyl carrier protein NADP plus oxidoreductase, EC 1.1.1.100, 2.3.1.85, 2.3.1.86
   NADPH + 3-oxotetradecanoyl-acp → HMA + NADP  (c0sr)
   Genes: unknown gene

16. (3R)-3-Hydroxypalmitoyl-[acyl-carrier-protein] hydro-lyase, EC 2.3.1.85, 2.3.1.86, 4.2.1.59
   HMA ⇌ (2E)-Tetradecenoyl-[acp] + H2O  (c0sr)

17. Tetradecanoyl-[acyl-carrier protein]:malonyl-CoA C-acyltransferase(decarboxylating, oxoacyl- and enoyl-reducing), EC 1.3.1.9, 2.3.1.86
   NADH + 2 H+ + (2E)-Tetradecenoyl-[acp] → NAD + Myristoyl-ACP  (c0sr)

18. Tetradecanoyl acyl carrier protein malonyl acyl carrier protein C acyltransferase decarboxylating, EC 2.3.1.179, 2.3.1.180, 2.3.1.41
   Myristoyl-ACP + Malonyl-acyl-carrierprotein- → 3-oxohexadecanoyl-acp + CO2 + ACP  (c0sr)
   Genes: unknown gene and (fig|6666666.1104745.peg.1151)

19. (3R)-3-Hydroxypalmitoyl-[acyl-carrier-protein]:NADP+ oxidoreductase, EC 1.1.1.100, 2.3.1.85, 2.3.1.86
   R-3-hydroxypalmitoyl-acyl-carrierprotein- + NADP + 2 H+ ⇌ NADPH + 3-oxohexadecanoyl-acp  (c0sr)

20. Octanoyl acyl carrier protein malonyl acyl carrier protein C acyltransferase decarboxylating, EC 2.3.1.179, 2.3.1.180, 2.3.1.41
   Octanoyl-ACP + Malonyl-acyl-carrierprotein- → 3-oxodecanoyl-acp + CO2 + ACP  (c0sr)
   Genes: (fig|6666666.1104745.peg.1151) and unknown gene

21. (3R)-3-Hydroxydecanoyl-[acyl-carrier-protein]:NADP+ oxidoreductase, EC 1.1.1.100, 2.3.1.85, 2.3.1.86
   NADPH + H+ + 3-oxodecanoyl-acp → (R)-3-Hydroxydecanoyl-[acyl-carrier protein] + NADP  (c0sr)

22. (3R)-3-Hydroxybutanoyl-[acyl-carrier-protein] hydro-lyase, EC 2.3.1.85, 2.3.1.86, 4.2.1.58
   (R)-3-Hydroxydecanoyl-[acyl-carrier protein] ⇌ (2E)-Decenoyl-[acp] + H2O + H+  (c0sr)

23. Decanoyl-[acyl-carrier protein]:malonyl-CoA C-acyltransferase(decarboxylating, oxoacyl- and enoyl-reducing), EC 1.3.1.9, 2.3.1.86
   NADH + 2 H+ + (2E)-Decenoyl-[acp] → NAD + Decanoyl-ACP  (c0sr)

24. 3oxoacyl-acp synthase (c18:0), EC 2.3.1.-, 2.3.1.179, 2.3.1.41
   H+ + hexadecanoyl-acp + Malonyl-acyl-carrierprotein- → 3-Oxostearoyl-[acp] + CO2 + ACP  (c0sr)

25. 3oxoacyl-acp reductase (c18:0), EC 1.1.1.100
   NADPH + H+ + 3-Oxostearoyl-[acp] ⇌ 3-Hydroxystearoyl-[acp] + NADP  (c0sr)

26. 3hydroxyacyl-acp dehydratase (c18:0), EC 4.2.1.-
   3-Hydroxystearoyl-[acp] ⇌ (2E)-Octadecenoyl-[acp] + H2O  (c0sr)

27. rxn07579, EC 1.3.1.-, 1.3.1.9
   NADH + H+ + (2E)-Octadecenoyl-[acp] → Stearoyl-[acyl-carrier protein] + NAD  (c0sr)

28. Acetyl-CoA:carbon-dioxide ligase (ADP-forming), EC 6.4.1.2
   ATP + Acetyl-CoA + H2CO3 ⇌ ADP + Phosphate + H+ + Malonyl-CoA  (c0sr)
   Genes: fig|6666666.1104745.peg.561

29. (3R)-3-Hydroxybutanoyl-[acyl-carrier-protein] hydro-lyase, EC 4.2.1.58
   (R)-3-Hydroxybutanoyl-[acyl-carrier protein] ⇌ H2O + But-2-enoyl-[acyl-carrier protein]  (c0sr)

30. Butyryl-[acyl-carrier protein]:malonyl-CoA C-acyltransferase(decarboxylating, oxoacyl- and enoyl-reducing), EC 1.3.1.9, 2.3.1.86
   But-2-enoyl-[acyl-carrier protein] + NADH + 2 H+ → NAD + Butyryl-ACP  (c0sr)

31. (3R)-3-Hydroxybutanoyl-[acyl-carrier-protein] hydro-lyase, EC 2.3.1.85, 2.3.1.86, 4.2.1.58
   D-3-Hydroxyhexanoyl-[acp] ⇌ (2E)-Hexenoyl-[acp] + H2O  (c0sr)

32. Hexanoyl-[acyl-carrier protein]:malonyl-CoA C-acyltransferase(decarboxylating, oxoacyl- and enoyl-reducing), EC 1.3.1.9, 2.3.1.86
   NADH + H+ + (2E)-Hexenoyl-[acp] → NAD + Hexanoyl-ACP  (c0sr)

33. (3R)-3-Hydroxybutanoyl-[acyl-carrier-protein] hydro-lyase, EC 2.3.1.85, 2.3.1.86, 4.2.1.58
   (R)-3-Hydroxyoctanoyl-[acyl-carrier protein] ⇌ (2E)-Octenoyl-[acp] + H2O  (c0sr)

34. Octanoyl-[acyl-carrier protein]:malonyl-CoA C-acyltransferase(decarboxylating, oxoacyl- and enoyl-reducing), EC 1.3.1.9, 2.3.1.86
   NADH + H+ + (2E)-Octenoyl-[acp] → NAD + Octanoyl-ACP  (c0sr)

35. (3R)-3-Hydroxybutanoyl-[acyl-carrier-protein] hydro-lyase, EC 2.3.1.85, 2.3.1.86, 4.2.1.58
   D-3-Hydroxydodecanoyl-[acp] ⇌ (2E)-Dodecenoyl-[acp] + H2O  (c0sr)

36. Dodecanoyl-[acyl-carrier protein]:malonyl-CoA C-acyltransferase(decarboxylating, oxoacyl- and enoyl-reducing), EC 1.3.1.9, 2.3.1.86
   NADH + 2 H+ + (2E)-Dodecenoyl-[acp] → NAD + Dodecanoyl-ACP  (c0sr)

37. (3R)-3-Hydroxypalmitoyl-[acyl-carrier-protein] hydro-lyase, EC 2.3.1.85, 2.3.1.86, 4.2.1.61
   2 H+ + R-3-hydroxypalmitoyl-acyl-carrierprotein- ⇌ (2E)-Hexadecenoyl-[acp] + H2O  (c0sr)

38. Hexadecanoyl-[acyl-carrier protein]:malonyl-CoA C-acyltransferase(decarboxylating, oxoacyl- and enoyl-reducing), EC 1.3.1.9, 2.3.1.86
   NADH + H+ + (2E)-Hexadecenoyl-[acp] → NAD + hexadecanoyl-acp  (c0sr)

39. Acetyl-CoA:carbon-dioxide ligase (ADP-forming), EC 6.4.1.2
   ATP + Acetyl-CoA + H2CO3 ⇌ ADP + Phosphate + H+ + Malonyl-CoA  (c0lr)

40. Malonyl CoA acyl carrier protein S malonyltransferase, EC 2.3.1.39, 2.3.1.85, 2.3.1.86
   H+ + Malonyl-CoA + ACP ⇌ CoA + Malonyl-acyl-carrierprotein-  (c0lr)
   Genes: fig|6666666.1104740.peg.1461

41. butyryl acyl carrier protein malonyl acyl carrier protein C acyltransferase decarboxylating, EC 2.3.1.179, 2.3.1.180, 2.3.1.41
   Butyryl-ACP + Malonyl-acyl-carrierprotein- → 3-Oxohexanoyl-[acp] + CO2 + ACP  (c0lr)
   Genes: (fig|6666666.1104740.peg.1463 or fig|6666666.1104740.peg.491) and (fig|6666666.1104740.peg.1459)

42. (3R)-3-Hydroxyhexanoyl-[acyl-carrier-protein]:NADP+ oxidoreductase, EC 1.1.1.100, 2.3.1.85, 2.3.1.86
   D-3-Hydroxyhexanoyl-[acp] + NADP ⇌ NADPH + 3-Oxohexanoyl-[acp]  (c0lr)

43. Acyl carrier protein acetyltransferase
   hexadecanoyl-acp + CoA + H+ ⇌ Palmitoyl-CoA + ACP  (c0lr)
   Genes: fig|6666666.1104740.peg.1461

44. acetyl-CoA:[acyl-carrier-protein] S-acetyltransferase, EC 2.3.1.179, 2.3.1.180, 2.3.1.38
   Acetyl-CoA + ACP ⇌ CoA + Acetyl-ACP  (c0lr)
   Genes: (fig|6666666.1104740.peg.1459) and (fig|6666666.1104740.peg.491 or fig|6666666.1104740.peg.1463)

45. Acyl acyl carrier protein malonyl acyl carrier protein C acyltransferase decarboxylating, EC 2.3.1.179, 2.3.1.180, 2.3.1.41
   Acetyl-ACP + Malonyl-acyl-carrierprotein- → Acetoacetyl-ACP + CO2 + ACP  (c0lr)
   Genes: (fig|6666666.1104740.peg.1463 or fig|6666666.1104740.peg.491) and (fig|6666666.1104740.peg.1459)

46. (3R)-3-Hydroxybutanoyl-[acyl-carrier protein]:NADP+ oxidoreductase, EC 1.1.1.100, 2.3.1.85, 2.3.1.86
   (R)-3-Hydroxybutanoyl-[acyl-carrier protein] + NADP ⇌ NADPH + Acetoacetyl-ACP  (c0lr)

47. rxn11700, EC 3.1.2.14
   H2O + Stearoyl-[acyl-carrier protein] ⇌ H+ + ocdca + ACP  (c0lr)

48. hexanoyl acyl carrier protein malonyl acyl carrier protein C acyltransferase decarboxylating, EC 2.3.1.179, 2.3.1.180, 2.3.1.41
   Hexanoyl-ACP + H+ + Malonyl-acyl-carrierprotein- → 3-oxooctanoyl-acp + CO2 + ACP  (c0lr)
   Genes: (fig|6666666.1104740.peg.1459) and (fig|6666666.1104740.peg.1463 or fig|6666666.1104740.peg.491)

49. (3R)-3-Hydroxyoctanoyl-[acyl-carrier-protein]:NADP+ oxidoreductase, EC 1.1.1.100, 2.3.1.85, 2.3.1.86
   (R)-3-Hydroxyoctanoyl-[acyl-carrier protein] + NADP ⇌ NADPH + H+ + 3-oxooctanoyl-acp  (c0lr)

50. Decanoyl acyl carrier protein malonyl acyl carrier protein C acyltransferase decarboxylating, EC 2.3.1.179, 2.3.1.180, 2.3.1.41
   Decanoyl-ACP + Malonyl-acyl-carrierprotein- → 3-oxododecanoyl-acp + CO2 + ACP  (c0lr)
   Genes: (fig|6666666.1104740.peg.1459) and (fig|6666666.1104740.peg.1463 or fig|6666666.1104740.peg.491)

51. (3R)-3-Hydroxydodecanoyl-[acyl-carrier-protein]:NADP+ oxidoreductase, EC 1.1.1.100, 2.3.1.85, 2.3.1.86
   D-3-Hydroxydodecanoyl-[acp] + NADP ⇌ NADPH + 3-oxododecanoyl-acp  (c0lr)

52. dodecanoyl acyl carrier protein malonyl acyl carrier protein C acyltransferase decarboxylating, EC 2.3.1.179, 2.3.1.180, 2.3.1.41
   Dodecanoyl-ACP + Malonyl-acyl-carrierprotein- → 3-oxotetradecanoyl-acp + CO2 + ACP  (c0lr)
   Genes: (fig|6666666.1104740.peg.491 or fig|6666666.1104740.peg.1463) and (fig|6666666.1104740.peg.1459)

53. (3R)-3-Hydroxytetradecanoyl-[acyl-carrier-protein]:NADP+ oxidoreductase, EC 1.1.1.100, 2.3.1.85, 2.3.1.86
   HMA + NADP ⇌ NADPH + 3-oxotetradecanoyl-acp  (c0lr)

54. Tetradecanoyl acyl carrier protein malonyl acyl carrier protein C acyltransferase decarboxylating, EC 2.3.1.179, 2.3.1.180, 2.3.1.41
   Myristoyl-ACP + Malonyl-acyl-carrierprotein- → 3-oxohexadecanoyl-acp + CO2 + ACP  (c0lr)
   Genes: (fig|6666666.1104740.peg.1459) and (fig|6666666.1104740.peg.1463 or fig|6666666.1104740.peg.491)

55. (3R)-3-Hydroxypalmitoyl-[acyl-carrier-protein]:NADP+ oxidoreductase, EC 1.1.1.100, 2.3.1.85, 2.3.1.86
   R-3-hydroxypalmitoyl-acyl-carrierprotein- + NADP + 2 H+ ⇌ NADPH + 3-oxohexadecanoyl-acp  (c0lr)

56. Octanoyl acyl carrier protein malonyl acyl carrier protein C acyltransferase decarboxylating, EC 2.3.1.179, 2.3.1.180, 2.3.1.41
   Octanoyl-ACP + Malonyl-acyl-carrierprotein- → 3-oxodecanoyl-acp + CO2 + ACP  (c0lr)
   Genes: (fig|6666666.1104740.peg.491 or fig|6666666.1104740.peg.1463) and (fig|6666666.1104740.peg.1459)

57. (3R)-3-Hydroxydecanoyl-[acyl-carrier-protein]:NADP+ oxidoreductase, EC 1.1.1.100, 2.3.1.85, 2.3.1.86
   NADPH + H+ + 3-oxodecanoyl-acp → (R)-3-Hydroxydecanoyl-[acyl-carrier protein] + NADP  (c0lr)

58. (3R)-3-Hydroxybutanoyl-[acyl-carrier-protein] hydro-lyase, EC 2.3.1.85, 2.3.1.86, 4.2.1.58
   (R)-3-Hydroxydecanoyl-[acyl-carrier protein] ⇌ H2O + H+ + (2E)-Decenoyl-[acp]  (c0lr)

59. Decanoyl acyl carrier protein malonyl CoA C acyltransferasedecarboxylating oxoacyl and enoyl reducing, EC 1.3.1.9, 2.3.1.86
   (2E)-Decenoyl-[acp] + NADH + 2 H+ → NAD + Decanoyl-ACP  (c0lr)
   Genes: fig|6666666.1104740.peg.1453

60. FabH, EC 2.3.1.180
   Acetyl-CoA + Malonyl-acyl-carrierprotein- → CoA + CO2 + Acetoacetyl-ACP  (c0lr)

61. 3oxoacyl-acp synthase (c18:0), EC 2.3.1.-, 2.3.1.179, 2.3.1.41
   H+ + hexadecanoyl-acp + Malonyl-acyl-carrierprotein- → 3-Oxostearoyl-[acp] + CO2 + ACP  (c0lr)

62. 3oxoacyl-acp reductase (c18:0), EC 1.1.1.100
   NADPH + H+ + 3-Oxostearoyl-[acp] ⇌ 3-Hydroxystearoyl-[acp] + NADP  (c0lr)

63. 3hydroxyacyl-acp dehydratase (c18:0), EC 4.2.1.-
   3-Hydroxystearoyl-[acp] ⇌ H2O + (2E)-Octadecenoyl-[acp]  (c0lr)

64. rxn07579, EC 1.3.1.-, 1.3.1.9
   (2E)-Octadecenoyl-[acp] + NADH + H+ ⇌ Stearoyl-[acyl-carrier protein] + NAD  (c0lr)
   Genes: fig|6666666.1104740.peg.1453

65. (3R)-3-Hydroxybutanoyl-[acyl-carrier-protein] hydro-lyase, EC 4.2.1.58
   (R)-3-Hydroxybutanoyl-[acyl-carrier protein] ⇌ H2O + But-2-enoyl-[acyl-carrier protein]  (c0lr)

66. Butyryl acyl carrier protein malonyl CoA C acyltransferasedecarboxylating oxoacyl and enoyl reducing, EC 1.3.1.9, 2.3.1.86
   But-2-enoyl-[acyl-carrier protein] + NADH + 2 H+ → NAD + Butyryl-ACP  (c0lr)
   Genes: fig|6666666.1104740.peg.1453

67. (3R)-3-Hydroxybutanoyl-[acyl-carrier-protein] hydro-lyase, EC 2.3.1.85, 2.3.1.86, 4.2.1.58
   D-3-Hydroxyhexanoyl-[acp] ⇌ H2O + (2E)-Hexenoyl-[acp]  (c0lr)

68. Hexanoyl acyl carrier protein malonyl CoA C acyltransferasedecarboxylating oxoacyl and enoyl reducing, EC 1.3.1.9, 2.3.1.86
   (2E)-Hexenoyl-[acp] + NADH + H+ → NAD + Hexanoyl-ACP  (c0lr)
   Genes: fig|6666666.1104740.peg.1453

69. (3R)-3-Hydroxybutanoyl-[acyl-carrier-protein] hydro-lyase, EC 2.3.1.85, 2.3.1.86, 4.2.1.58
   (R)-3-Hydroxyoctanoyl-[acyl-carrier protein] ⇌ H2O + (2E)-Octenoyl-[acp]  (c0lr)

70. Octanoyl acyl carrier protein malonyl CoA C acyltransferasedecarboxylating oxoacyl and enoyl reducing, EC 1.3.1.9, 2.3.1.86
   (2E)-Octenoyl-[acp] + NADH + H+ → Octanoyl-ACP + NAD  (c0lr)
   Genes: fig|6666666.1104740.peg.1453

71. (3R)-3-Hydroxybutanoyl-[acyl-carrier-protein] hydro-lyase, EC 2.3.1.85, 2.3.1.86, 4.2.1.58
   D-3-Hydroxydodecanoyl-[acp] ⇌ H2O + (2E)-Dodecenoyl-[acp]  (c0lr)

72. Dodecanoyl acyl carrier protein malonyl CoA C acyltransferasedecarboxylating oxoacyl and enoyl reducing, EC 1.3.1.9, 2.3.1.86
   (2E)-Dodecenoyl-[acp] + NADH + 2 H+ → Dodecanoyl-ACP + NAD  (c0lr)
   Genes: fig|6666666.1104740.peg.1453

73. (3R)-3-Hydroxypalmitoyl-[acyl-carrier-protein] hydro-lyase, EC 2.3.1.85, 2.3.1.86, 4.2.1.59
   HMA ⇌ H2O + (2E)-Tetradecenoyl-[acp]  (c0lr)

74. Tetradecanoyl acyl carrier protein malonyl CoA C acyltransferasedecarboxylating oxoacyl and enoyl reducing, EC 1.3.1.9, 2.3.1.86
   (2E)-Tetradecenoyl-[acp] + NADH + 2 H+ → NAD + Myristoyl-ACP  (c0lr)
   Genes: fig|6666666.1104740.peg.1453

75. (3R)-3-Hydroxypalmitoyl-[acyl-carrier-protein] hydro-lyase, EC 2.3.1.85, 2.3.1.86, 4.2.1.61
   2 H+ + R-3-hydroxypalmitoyl-acyl-carrierprotein- ⇌ H2O + (2E)-Hexadecenoyl-[acp]  (c0lr)

76. Hexadecanoyl acyl carrier protein malonyl CoA C acyltransferasedecarboxylating oxoacyl and enoyl reducing, EC 1.3.1.9, 2.3.1.86
   (2E)-Hexadecenoyl-[acp] + NADH + H+ → NAD + hexadecanoyl-acp  (c0lr)
   Genes: fig|6666666.1104740.peg.1453

Subsystem: Fatty acid biosynthesis